One subsystem of AGORA2 Streptococcus infantis X, a genome-scale metabolic model of Streptococcus infantis X, version 2.01: 24 reactions and 27 genes.

1. Methyltransferase, EC 2.1.1.-
   5 Methyltetrahydropteroyltri L glutamate + S-Adenosyl-L-homocysteine + H+ ⇌ S-Adenosyl-L-methionine + Tetrahydropteroyltri L glutamate  (cytosol)
   Genes: HMPREF1124_RS08325

2. S-adenosyl-L-methionine:S-adenosyl-L-methionine 3-amino-3-carboxypropyltransferase
   3 S-Adenosyl-L-methionine ⇌ 3 5-Methylthioadenosine + 4 H+ + Nicotianamine  (cytosol)
   Genes: HMPREF1124_RS12065

3. Adenosylhomocysteinase, EC 3.3.1.1
   S-Adenosyl-L-homocysteine + H2O ⇌ Adenosine + L-homocysteine  (cytosol)
   Genes: WP_006152045.1

4. O-Acetyl-L-homoserine acetate-lyase, EC 2.5.1.49
   O-Acetyl-L-homoserine + Reduced thioredoxin + thiosulfate(2-) ⇌ Acetate + H+ + L-homocysteine + Sulfite + Oxidized thioredoxin  (cytosol)
   Genes: HMPREF1124_RS06685

5. cysteine synthase (Thiosulfate), EC 2.5.1.47
   O-Acetyl-L-serine + Reduced thioredoxin + thiosulfate(2-) ⇌ Acetate + L-cysteine + H+ + Sulfite + Oxidized thioredoxin  (cytosol)
   Genes: HMPREF1124_RS12065

6. Cysteine Desulfhydrase, EC 4.4.1.1
   L-cysteine + H2O → Hydrogen sulfide + Ammonium + Pyruvate  (cytosol)
   Genes: HMPREF1124_RS05150

7. O-acetylhomoserine (thiol)-lyase, EC 2.5.1.49
   O-Acetyl-L-homoserine + Hydrogen sulfide → Acetate + H+ + L-homocysteine  (cytosol)
   Genes: 997830.4.782.peg

8. Cystathionine Beta-Synthase, EC 4.2.1.22
   L-homocysteine + L-serine → L-cystathionine + H2O  (cytosol)
   Genes: 997830.4.1872_5.peg

9. cystathionine b-lyase, EC 4.4.1.8
   L-cystathionine + H2O → L-homocysteine + Ammonium + Pyruvate  (cytosol)
   Genes: 997830.4.445_18.peg

10. 5 methyltetrahydropteroyltriglutamate homocysteine S methyltransferase, EC 2.1.1.14
   5 Methyltetrahydropteroyltri L glutamate + L-homocysteine → L-methionine + Tetrahydropteroyltri L glutamate  (cytosol)
   Genes: 997830.4.1129_18.peg

11. Methionine Adenosyltransferase, EC 2.5.1.6
   ATP + H2O + L-methionine → S-Adenosyl-L-methionine + phosphate + Diphosphate  (cytosol)
   Genes: HMPREF1124_RS08085

12. L-methionine-S-oxide reductase, reversible, EC 1.8.4.13, 1.8.4.14
   L-Methionine Sulfoxide + Reduced thioredoxin ⇌ H2O + L-methionine + Oxidized thioredoxin  (cytosol)
   Genes: HMPREF1124_RS08620 or HMPREF1124_RS05105

13. 3-sulfolactate bisulfite-lyase
   3-Sulfolactate ⇌ H+ + Pyruvate + Sulfite  (cytosol)
   Genes: HMPREF1124_RS07965 or WP_004253875.1

14. O-succinylhomoserine lyase reversible, EC 4.2.99.9
   L-cysteine + O-Succinyl-L-homoserine ⇌ L-cystathionine + H+ + Succinate  (cytosol)
   Genes: WP_006152220.1 or HMPREF1124_RS05400

15. O-succinylhomoserine lyase (elimination), reversible, EC 4.2.99.9
   H2O + O-Succinyl-L-homoserine ⇌ 2-Oxobutanoate + H+ + Ammonium + Succinate  (cytosol)
   Genes: WP_006152220.1 or HMPREF1124_RS05400

16. cysteine synthase, EC 2.5.1.47
   O-Acetyl-L-serine + Hydrogen sulfide → Acetate + L-cysteine + H+  (cytosol)
   Genes: 997830.4.1872_5.peg

17. O-Acetyl-L-homoserine succinate-lyase (adding cysteine), EC 2.5.1.48
   O-Acetyl-L-homoserine + L-cysteine → Acetate + L-cystathionine + H+  (cytosol)
   Genes: 997830.4.500.peg

18. O-succinylhomoserine lyase (H2S), irreversible, EC 4.2.99.9
   Hydrogen sulfide + O-Succinyl-L-homoserine → H+ + L-homocysteine + Succinate  (cytosol)
   Genes: HMPREF1124_RS06685

19. S-adenosylhomocysteine nucleosidase reversible, EC 3.2.2.9
   S-Adenosyl-L-homocysteine + H2O ⇌ Adenine + S-Ribosyl-L-homocysteine  (cytosol)
   Genes: HMPREF1124_RS06995 and HMPREF1124_RS06995

20. S-ribosylhomocysteine cleavage enzyme, EC 4.4.1.21
   S-Ribosyl-L-homocysteine → 4,5-dihydroxy-2,3-pentanedione + L-homocysteine  (cytosol)
   Genes: WP_006151868.1 or HMPREF1124_RS04360

21. homoserine O-succinyltransferase, EC 2.3.1.46
   L-homoserine + Succinyl-CoA → CoA + O-Succinyl-L-homoserine  (cytosol)
   Genes: 997830.4.403.peg

22. 3-Mercaptolactate:NAD+ Oxidoreductase, EC 1.1.1.27
   3-Mercaptolactate + NAD+ ⇌ H+ + 3-mercaptopyruvate + NADH  (cytosol)
   Genes: WP_006152348.1 or HMPREF1124_RS07360

23. Serine acetyltransferase (EC 2.3.1.30)
   Acetyl-CoA + L-serine → O-Acetyl-L-serine + CoA  (cytosol)
   Genes: 997830.4.1126_1.peg or 997830.4.1434_3.peg

24. L-Serine Ammonia-Lyase Ec:4.3.1.17
   L-serine → Ammonium + Pyruvate  (cytosol)
   Genes: HMPREF1124_RS11885 and HMPREF1124_RS11890

Genes: HMPREF1124_RS08325, WP_006152045.1, HMPREF1124_RS06995, 997830.4.782.peg, HMPREF1124_RS06685, HMPREF1124_RS12065, HMPREF1124_RS05150, 997830.4.1872_5.peg, 997830.4.445_18.peg, 997830.4.403.peg, WP_006152348.1, HMPREF1124_RS07360, HMPREF1124_RS08085, 997830.4.500.peg, HMPREF1124_RS08620, HMPREF1124_RS05105, 997830.4.1129_18.peg, WP_006151868.1, HMPREF1124_RS04360, 997830.4.1126_1.peg, 997830.4.1434_3.peg, WP_006152220.1, HMPREF1124_RS05400, HMPREF1124_RS07965, WP_004253875.1, HMPREF1124_RS11885, HMPREF1124_RS11890

Subsystem: Methionine and cysteine metabolism